1196169.3 (emmamglass/PATHGENN): Taurine and hypotaurine metabolism
Organism: Listeria monocytogenes serotype 1/2a str. 10-0933
4 reactions and 8 genes.
The model file names no subsystems; reactions are grouped by the subsystem or pathway that their identifiers have in BiGG, VMH, KEGG or MetaCyc, so a group may be only a fragment of its pathway.
Gene identifiers with a prefix, such as lia:JL58_06030, appear to be sequence matches in KEGG and can belong to other species.

1. Acetyl-Coa:Phosphate Acetyltransferase (rxn34298_c), EC 2.3.1.8
   Phosphate + Acetyl-CoA <-> Acetylphosphate + CoA  (cytosol)
   Genes: lia:JL58_06030 or rtg:NCTC13098_06494 or lmo:lmo2103

2. Acetate Kinase (Ec:2.7.2.1) (rxn34299_c), EC 2.7.2.15
   ATP + Acetate <-> ADP + Acetylphosphate  (cytosol)
   Genes: lmoq:LM6179_2332 or achr:C2U31_11105 or lmn:LM5578_1241

3. 3-Sulfino-L-alanine carboxy-lyase (rxn01784_c), EC 4.1.1.15, 4.1.1.29
   H+ + 3-Sulfinoalanine -> Hypotaurine + CO2  (cytosol)
   Genes: lmn:LM5578_2629 or lms:LMLG_0963

4. 3-Sulfo-L-Alanine Carboxy-Lyase (Taurine-Forming) (rxn01231_c), EC 4.1.1.-, 4.1.1.15, 4.1.1.29
   H+ + L-Cysteate -> Taurine + CO2  (cytosol)
   Genes: lmn:LM5578_2629 or lms:LMLG_0963